One subsystem of Staphylococcus aureus subsp. aureus MSSA476 SEED model (ModelSEED/ProjectNotebooks), a genome-scale metabolic model of Staphylococcus aureus subsp. aureus MSSA476: 14 reactions and 15 genes.

- L-Malate <-> H2O + Fumarate in the cytosol. (S)-Malate hydro-lyase (EC 4.2.1.2), encoded by peg.1756.
- ATP + CoA + Succinate <-> ADP + Phosphate + Succinyl-CoA in the cytosol. Succinate:CoA ligase (ADP-forming) (EC 6.2.1.5), encoded by peg.1172 and peg.1173 and peg.1172.
- CO2 + H+ + Succinyl-CoA + Reducedferredoxin <-> CoA + 2-Oxoglutarate + Oxidizedferredoxin in the cytosol. 2-oxoglutarate synthase (rev) (EC 1.2.7.3), encoded by peg.1216.
- 2-Oxoglutarate + TPP + H+ -> CO2 + 3-Carboxy-1-hydroxypropyl-ThPP in the cytosol. 2-Oxoglutarate:Thiamin diphosphate 2-oxidoreductase(decarboxylating (EC 1.2.4.2), encoded by peg.1342.
- Lipoamide + 3-Carboxy-1-hydroxypropyl-ThPP <-> TPP + S-Succinyldihydrolipoamide in the cytosol. 3-Carboxy-1-hydroxypropyl-ThPP:lipoamde (EC 1.2.4.2), encoded by peg.1342.
- Succinyl-CoA + Dihydrolipoamide <-> CoA + S-Succinyldihydrolipoamide in the cytosol. succinyl-CoA:enzyme N6-(dihydrolipoyl)lysine S-succinyltransferase (EC 2.3.1.61), encoded by peg.1341.
- NAD + Dihydrolipoamide <-> NADH + H+ + Lipoamide in the cytosol. Dihydrolipoamide:NAD+ oxidoreductase (EC 1.8.1.4), encoded by peg.1019 and peg.1020 and peg.1019 and peg.1020 and peg.1021 and peg.1019 and peg.1020 and peg.1021 and peg.1022 and peg.1019.
- FAD + L-Malate <-> Oxaloacetate + FADH2 in the cytosol. (S)-Malate:(acceptor) oxidoreductase (EC 1.1.99.16), encoded by (peg.2471) or (peg.2235).
- H2O + Acetyl-CoA + Oxaloacetate -> CoA + H+ + Citrate in the cytosol. Citrate oxaloacetate-lyase ((pro-3S)-CH2COO- -> acetyl-CoA) (EC 2.3.3.1), encoded by peg.1609.
- Citrate <-> Isocitrate in the cytosol. citrate hydro-lyase (EC 4.2.1.3), encoded by peg.1281.
- NADP + Isocitrate <-> NADPH + H+ + Oxalosuccinate in the cytosol. Isocitrate:NADP+ oxidoreductase (decarboxylating) (EC 1.1.1.42), encoded by peg.1608.
- H+ + Oxalosuccinate -> CO2 + 2-Oxoglutarate in the cytosol. Oxalosuccinate:NADP+ oxidoreductase (decarboxylating) (EC 1.1.1.42), encoded by peg.1608.
- Isocitrate <-> H2O + cis-Aconitate in the cytosol. isocitrate hydro-lyase (EC 4.2.1.3), encoded by peg.1281.
- Citrate <-> H2O + cis-Aconitate in the cytosol. citrate hydro-lyase (EC 4.2.1.3), encoded by peg.1281.

Genes: peg.1608, peg.1281, peg.1756, peg.1609, peg.1172, peg.1173, peg.1216, peg.1019, peg.1020, peg.1021, peg.1022, peg.2471, peg.2235, peg.1341, peg.1342

Subsystem: TCA Cycle